AGORA 1.03 Yersinia rohdei ATCC 43380: Methane metabolism
Organism: Yersinia rohdei ATCC 43380
3 reactions and 2 genes.

reaction | equation | compartment | EC | gene rule | PMID
6-phospho-3-hexuloisomerase | D-arabino-6-Phospho-hex-3-ulose ⇌ D-Fructose 6-phosphate | cytosol | - | g.2092.peg.3139 | -
formaldehyde dehydrogenase | hydroxymethylglutathione + Nicotinamide adenine dinucleotide ⇌ S-formylglutathionate(1-) + proton + Nicotinamide adenine dinucleotide - reduced | cytosol | 1.1.1, 1.1.1.284 | g.2092.peg.3592 | -
S-(hydroxymethyl)glutathione:NADP+ oxidoreductase | S-(hydroxymethyl)glutathione(1-) + Nicotinamide adenine dinucleotide phosphate ⇌ S-formylglutathionate(1-) + proton + Nicotinamide adenine dinucleotide phosphate - reduced | cytosol | - | g.2092.peg.3592 | -

Genes: g.2092.peg.3139, g.2092.peg.3592